Pathway: Sulfoquinovose metabolism - Brevundimonas sp. NIBR11
KEGG pathway bren00566
Organism: Brevundimonas sp. NIBR11 (Prokaryotes > Bacteria > Alphaproteobacteria > Brevundimonas)
Genes are placed on KEGG's reference pathway by orthology. The organism may not use every step.
Only part of this genome's gene assignments is listed here.

Reactions
(2R)-3-Sulfolactate <=> 3-Sulfopyruvate. (2R)-3-Sulfolactate + NAD+ <=> 3-Sulfopyruvate + NADH + H+ (R07136, EC 1.1.1.37). Catalysed by malate dehydrogenase: mdh (KKHFBJBL_02992).
